Cardiolipin Biosynthesis CL(20:2(11Z,14Z)/16:0/22:5(7Z,10Z,13Z,16Z,19Z)/20:5(5Z,8Z,11Z,14Z,17Z)) (SMP0661321)

Organism: Rattus norvegicus
Category: Metabolite Pathway / Metabolic

Description:
Cardiolipin (CL) is an important component of the inner mitochondrial membrane where it constitutes about 20% of the total lipid composition. It is essential for the optimal function of numerous enzymes that are involved in mitochondrial energy metabolism (Wikipedia). Cardiolipin biosynthesis occurs mainly in the mitochondria, but there also exists an alternative synthesis route for CDP-diacylglycerol that takes place in the endoplasmic reticulum. This second route may supplement this pathway. All membrane-localized enzymes are coloured dark green in the image. First, dihydroxyacetone phosphate (or glycerone phosphate) from glycolysis is used by the cytosolic enzyme glycerol-3-phosphate dehydrogenase [NAD(+)] to synthesize sn-glycerol 3-phosphate. Second, the mitochondrial outer membrane enzyme glycerol-3-phosphate acyltransferase esterifies an acyl-group to the sn-1 position of sn-glycerol 3-phosphate to form 1-acyl-sn-glycerol 3-phosphate (lysophosphatidic acid or LPA). Third, the enzyme 1-acyl-sn-glycerol-3-phosphate acyltransferase converts LPA into phosphatidic acid (PA or 1,2-diacyl-sn-glycerol 3-phosphate) by esterifying an acyl-group to the sn-2 position of the glycerol backbone. PA is then transferred to the inner mitochondrial membrane to continue cardiolipin synthesis. Fourth, magnesium-dependent phosphatidate cytidylyltransferase catalyzes the conversion of PA into CDP-diacylglycerol. Fifth, CDP-diacylglycerol--glycerol-3-phosphate 3-phosphatidyltransferase synthesizes phosphatidylglycerophosphate (PGP). Sixth, phosphatidylglycerophosphatase and protein-tyrosine phosphatase dephosphorylates PGP to form phosphatidylglycerol (PG). Last, cardiolipin synthase catalyzes the synthesis of cardiolipin by transferring a phosphatidyl group from a second CDP-diacylglycerol to PG. It requires a divalent metal cation cofactor.

References:
PMID 15057822, PMID 22673903, PMID 15489334, PMID 15632090